L-ornithine biosynthesis II in Ectocarpus
Subsystem of 16bestgem Ectocarpus sp7, a genome-scale metabolic model of Ectocarpus. It holds 4 reactions and 8 genes.

reaction | equation | compartment | EC | gene rule | PMID
GLUTAMATE-DEHYDROGENASE-NADP+-RXN: L-Glutamate:NAD+ oxidoreductase (deaminating) | NAD(P)+ + H2O + L-glutamate ⇌ NAD(P)H + 2-oxoglutarate + ammonium + H+ | cytosol | - | (Ec_06_008240_1 and Ec_12_008040_1) or (Ec_06_001980_1) | -
ORNITHINE-GLU-AMINOTRANSFERASE-RXN: Ornithine--oxo-glutarate aminotransferase | L-ornithine + 2-oxoglutarate ⇌ L-glutamate + L-glutamate-5-semialdehyde | cytosol | - | (Ec_21_003730_1) or (Ec_14_006580_1) | -
GLUTKIN-RXN: ATP:L-glutamate 5-phosphotransferase | L-glutamate + ATP → γ-L-glutamyl 5-phosphate + ADP | cytosol | - | (Ec_07_007490_1) or (Ec_27_003730_1 and Ec_27_003730_2) or (Ec_27_003730_1) | -
GLUTSEMIALDEHYDROG-RXN: L-Glutamate-5-semialdehyde:NADP+ 5-oxidoreductase (phosphorylationg) | γ-L-glutamyl 5-phosphate + NADPH + H+ → L-glutamate-5-semialdehyde + phosphate + NADP+ | cytosol | - | Ec_07_007490_1 | -